One subsystem of e_coli_core_20260310_6019 (ranaabarghout/kinGEMs), a genome-scale metabolic model of Escherichia coli str. K-12 substr. MG1655: 18 reactions and 30 genes.
The model file names no subsystems; reactions are grouped by the subsystem or pathway that their identifiers have in BiGG, VMH, KEGG or MetaCyc, so a group may be only a fragment of its pathway.

reaction | equation | compartment | EC | gene rule | PMID
D-glucose transport via PEP:Pyr PTS | D-Glucose [extracellular space] + Phosphoenolpyruvate [cytosol] -> D-Glucose 6-phosphate [cytosol] + Pyruvate [cytosol] | several | - | (crr [b2417] and ptsG [b1101] and ptsH [b2415] and ptsI [b2416]) or (manX [b1817] and manY [b1818] and manZ [b1819] and ptsH [b2415] and ptsI [b2416]) or (crr [b2417] and malX [b1621] and ptsH [b2415] and ptsI [b2416]) | -
PYRt2_reverse | H+ [cytosol] + Pyruvate [cytosol] -> H+ [extracellular space] + Pyruvate [extracellular space] | several | - | - | -
L-glutamine transport via ABC system | ATP [cytosol] + L-Glutamine [extracellular space] + H2O [cytosol] -> ADP [cytosol] + L-Glutamine [cytosol] + H+ [cytosol] + Phosphate [cytosol] | several | 3.6.3.21 | glnH [b0811] and glnP [b0810] and glnQ [b0809] | -
AKGt2r_reverse | 2-Oxoglutarate [cytosol] + H+ [cytosol] -> 2-Oxoglutarate [extracellular space] + H+ [extracellular space] | several | - | kgtP [b2587] | -
PIt2r_reverse | H+ [cytosol] + Phosphate [cytosol] -> H+ [extracellular space] + Phosphate [extracellular space] | several | - | pitB [b2987] or pitA [b3493] | -
ACALDt_reverse | Acetaldehyde [cytosol] -> Acetaldehyde [extracellular space] | several | - | none (spontaneous) | -
ACt2r_reverse | Acetate [cytosol] + H+ [cytosol] -> Acetate [extracellular space] + H+ [extracellular space] | several | - | - | -
ATPS4r_reverse | ATP [cytosol] + H2O [cytosol] + 3 H+ [cytosol] -> ADP [cytosol] + 4 H+ [extracellular space] + Phosphate [cytosol] | several | - | (atpF [b3736] and atpE [b3737] and atpB [b3738] and atpC [b3731] and atpD [b3732] and atpG [b3733] and atpA [b3734] and atpH [b3735]) or (atpF [b3736] and atpE [b3737] and atpB [b3738] and atpC [b3731] and atpD [b3732] and atpG [b3733] and atpA [b3734] and atpH [b3735] and atpI [b3739]) | -
CO2t_reverse | CO2 [cytosol] -> CO2 [extracellular space] | several | - | none (spontaneous) | -
D_LACt2_reverse | H+ [cytosol] + D-Lactate [cytosol] -> H+ [extracellular space] + D-Lactate [extracellular space] | several | - | glcA [b2975] or lldP [b3603] | -
ETOHt2r_reverse | Ethanol [cytosol] + H+ [cytosol] -> Ethanol [extracellular space] + H+ [extracellular space] | several | - | - | -
H2Ot_reverse | H2O [cytosol] -> H2O [extracellular space] | several | - | aqpZ [b0875] (can also be spontaneous) | -
NH4t_reverse | Ammonium [cytosol] -> Ammonium [extracellular space] | several | - | amtB [b0451] (can also be spontaneous) | -
O2t_reverse | O2 [cytosol] -> O2 [extracellular space] | several | - | none (spontaneous) | -
Formate transport in via proton symport | Formate [extracellular space] + H+ [extracellular space] -> Formate [cytosol] + H+ [cytosol] | several | - | focA [b0904] or focB [b2492] | -
FORt_reverse | Formate [cytosol] -> Formate [extracellular space] | several | - | focA [b0904] or focB [b2492] | -
L glutamate transport via proton symport  reversible | L-Glutamate [extracellular space] + H+ [extracellular space] -> L-Glutamate [cytosol] + H+ [cytosol] | several | - | gltP [b4077] | -
GLUt2r_reverse | L-Glutamate [cytosol] + H+ [cytosol] -> L-Glutamate [extracellular space] + H+ [extracellular space] | several | - | gltP [b4077] | -

Genes: focA, focB, crr, ptsG, ptsH, ptsI, manX, manY, manZ, malX, glnH, glnP, glnQ, gltP, kgtP, pitB, pitA, atpF, atpE, atpB, atpC, atpD, atpG, atpA, atpH, atpI, glcA, lldP, aqpZ, amtB

Subsystem: Transport